Cardiolipin Biosynthesis CL(16:0/18:4(6Z,9Z,12Z,15Z)/14:0/18:1(9Z)) (SMP0281019)

Organism: Mus musculus
Category: Metabolite Pathway / Metabolic

Description
Cardiolipin (CL) is an important component of the inner mitochondrial membrane where it constitutes about 20% of the total lipid composition. It is essential for the optimal function of numerous enzymes that are involved in mitochondrial energy metabolism (Wikipedia). Cardiolipin biosynthesis occurs mainly in the mitochondria, but there also exists an alternative synthesis route for CDP-diacylglycerol that takes place in the endoplasmic reticulum. This second route may supplement this pathway. All membrane-localized enzymes are coloured dark green in the image. First, dihydroxyacetone phosphate (or glycerone phosphate) from glycolysis is used by the cytosolic enzyme glycerol-3-phosphate dehydrogenase [NAD(+)] to synthesize sn-glycerol 3-phosphate. Second, the mitochondrial outer membrane enzyme glycerol-3-phosphate acyltransferase esterifies an acyl-group to the sn-1 position of sn-glycerol 3-phosphate to form 1-acyl-sn-glycerol 3-phosphate (lysophosphatidic acid or LPA). Third, the enzyme 1-acyl-sn-glycerol-3-phosphate acyltransferase converts LPA into phosphatidic acid (PA or 1,2-diacyl-sn-glycerol 3-phosphate) by esterifying an acyl-group to the sn-2 position of the glycerol backbone. PA is then transferred to the inner mitochondrial membrane to continue cardiolipin synthesis. Fourth, magnesium-dependent phosphatidate cytidylyltransferase catalyzes the conversion of PA into CDP-diacylglycerol. Fifth, CDP-diacylglycerol--glycerol-3-phosphate 3-phosphatidyltransferase synthesizes phosphatidylglycerophosphate (PGP). Sixth, phosphatidylglycerophosphatase and protein-tyrosine phosphatase dephosphorylates PGP to form phosphatidylglycerol (PG). Last, cardiolipin synthase catalyzes the synthesis of cardiolipin by transferring a phosphatidyl group from a second CDP-diacylglycerol to PG. It requires a divalent metal cation cofactor.

References
PMID 3027100, PMID 3755721, PMID 3015943, PMID 1721057, PMID 16682971, PMID 16141072